One subsystem of brain_model (sysbiolux/ISB705MetabolicNetworkModeling), a genome-scale metabolic model of Homo sapiens: 13 reactions and 10 genes.

- Galactosyl Glucosyl Ceramide + Uridine diphosphate-N-acetylglucosamine => Hydrogen Ion + Uridine 5'-diphosphate + Lactotriaosylceramide in the Golgi apparatus. "UDP-GlcNac:Betagal Beta-1, 3-N-Acetylglucosaminyltransferase 5", encoded by B3GNT5.
- Uridine diphosphategalactose + Lactotriaosylceramide => Hydrogen Ion + Uridine 5'-diphosphate + D-Glucosylceramide in the Golgi apparatus. Beta Galactosyltransferase, no gene assigned.
- D-Glucosylceramide + Cytidine monophosphate N-acetylneuraminic acid => Hydrogen Ion + Cytidine monophosphate + (Gal)3 (Glc)1 (GlcNac)1 (Cer)1 in the Golgi apparatus. "St3 Beta-Galactoside Alpha-2, 3-Sialyltransferase 3", encoded by ST3GAL3 or ST3GAL3 or ST3GAL3 or ST3GAL3 or ST3GAL3 or ST3GAL3 or ST3GAL3 or ST3GAL3 or ST3GAL3 or ST3GAL3 or ST3GAL3.
- GDP-L-fucose + (Gal)3 (Glc)1 (GlcNac)1 (Cer)1 => Hydrogen Ion + "Iv3-A-Neu5Ac,Iii4-A-Fuc-Lc4Cer" + Guanosine diphosphate in the Golgi apparatus. "Fucosyltransferase 3 (Galactoside 3 (4)-L-Fucosyltransferase, Lewis Blood Group Included) 1", encoded by FUT3.
- Uridine diphosphategalactose + Lactotriaosylceramide => Hydrogen Ion + Uridine 5'-diphosphate + Lactoneotetraosylceramide in the Golgi apparatus. "UDP-GlcNac:Betagal Beta-1, 3-N-Acetylglucosaminyltransferase 3, Golgi Apparatus", encoded by B3GNT3.
- Uridine diphosphate-N-acetylglucosamine + Lactoneotetraosylceramide => Hydrogen Ion + Uridine 5'-diphosphate + "N-Acetyl-D-Glucosaminyl-1,3-Beta-D-Galactosyl-1,4-N-Acetyl-Beta-D-Glucosaminyl-1,3-Beta-D-Galactosyl-1,4-Beta-D-Glucosylceramide" in the Golgi apparatus. "UDP-GlcNac:Betagal Beta-1, 3-N-Acetylglucosaminyltransferase 1", encoded by B3GNT2.
- Uridine diphosphategalactose + "N-Acetyl-D-Glucosaminyl-1,3-Beta-D-Galactosyl-1,4-N-Acetyl-Beta-D-Glucosaminyl-1,3-Beta-D-Galactosyl-1,4-Beta-D-Glucosylceramide" => Hydrogen Ion + Uridine 5'-diphosphate + Nlc6Cer in the Golgi apparatus. "UDP-GlcNac:Betagal Beta-1, 3-N-Acetylglucosaminyltransferase 3, Golgi Apparatus", encoded by B3GNT3.
- Uridine diphosphate-N-acetylglucosamine + Nlc6Cer => Hydrogen Ion + Uridine 5'-diphosphate + (Gal)3 (Glc)1 (Glcnac)3 (Cer)1 in the Golgi apparatus. "N-Acetyllactosaminide Beta-1, 6-N-Acetylglucosaminyl-Transferase", encoded by GCNT2.
- Uridine diphosphategalactose + (Gal)3 (Glc)1 (Glcnac)3 (Cer)1 => Hydrogen Ion + Uridine 5'-diphosphate + I-Antigen in the Golgi apparatus. "UDP-GlcNac:Betagal Beta-1, 3-N-Acetylglucosaminyltransferase 3, Golgi Apparatus", encoded by B3GNT3.
- I-Antigen + 2 GDP-L-fucose => 2 Hydrogen Ion + (Gal)4 (Glc)1 (GlcNac)3 (LFuc)2 (Cer)1 + 2 Guanosine diphosphate in the Golgi apparatus. Galactoside 2-Alpha-L-Fucosyltransferase 1, encoded by FUT1.
- 2 Uridine diphosphategalactose + (Gal)4 (Glc)1 (GlcNac)3 (LFuc)2 (Cer)1 => 2 Hydrogen Ion + 2 Uridine 5'-diphosphate + (Gal)6 (Glc)1 (GlcNac)3 (LFuc)2 (Cer)1 in the Golgi apparatus. "Abo Blood Group (Transferase A, Alpha 1-3-N-Acetylgalactosaminyltransferase", encoded by ABO.
- Lactoneotetraosylceramide + Cytidine monophosphate N-acetylneuraminic acid => Hydrogen Ion + Cytidine monophosphate + "Alpha-N-Acetylneuraminyl-2,3-Beta-D-Galactosyl-1,4-N-Acetyl-Beta-D-Glucosaminyl-1,3-Beta-D-Galactosyl-1,4-D-Glucosylceramide" in the Golgi apparatus. "Type 2 Lactosamine Alpha-2, 3-Sialyltransferase" (EC 2.4.99.10), encoded by ST3GAL6.
- Cytidine monophosphate N-acetylneuraminic acid + "Alpha-N-Acetylneuraminyl-2,3-Beta-D-Galactosyl-1,4-N-Acetyl-Beta-D-Glucosaminyl-1,3-Beta-D-Galactosyl-1,4-D-Glucosylceramide" => Hydrogen Ion + "3',8'-LD1" + Cytidine monophosphate in the Golgi apparatus. "Alpha-2, 8-Sialyltransferase 8E", encoded by ST8SIA5.

Genes: ABO, B3GNT2, B3GNT3, B3GNT5, FUT1, FUT3, GCNT2, ST3GAL3, ST3GAL6, ST8SIA5

Subsystem: Blood group synthesis